Shikimate Pathway in an organism or community that the file does not name
Subsystem of Model Exported from COBRA Toolbox (emilpaulitz/PCM), a genome-scale metabolic model of an organism or community that the file does not name. It holds 16 reactions and 8 genes.

1. 5-O-(1-Carboxyvinyl)-3-phosphoshikimate phosphate-lyase (chorismate-forming) (R01714), EC 4.2.3.5
   5-Enolpyruvyl-shikimate-3-phosphate + 12.5904 prot_G00021 => Orthophosphate + Chorismate  (chloroplast)
   Genes: ATTanz_1_1G44440

2. Phosphoenolpyruvate:D-erythrose-4-phosphate C-(1-carboxyvinyl)transferase (phosphate hydrolysing, 2-carboxy-2-oxoethyl-forming) (R01826_EXP_1), EC 2.5.1.54
   H2O, water + Phosphoenolpyruvate + Erythrose 4-phosphate + 0.1111 prot_G00100 => Orthophosphate + 3-Deoxy-D-arabino-heptulosonate-7-phosphate  (chloroplast)
   Genes: ATTanz_1_1G30640

3. Phosphoenolpyruvate:D-erythrose-4-phosphate C-(1-carboxyvinyl)transferase (phosphate hydrolysing, 2-carboxy-2-oxoethyl-forming) (reversible) (R01826_REV_EXP_1), EC 2.5.1.54
   Orthophosphate + 3-Deoxy-D-arabino-heptulosonate-7-phosphate + 0.1111 prot_G00100 => H2O, water + Phosphoenolpyruvate + Erythrose 4-phosphate  (chloroplast)
   Genes: ATTanz_1_1G30640

4. Phosphoenolpyruvate:D-erythrose-4-phosphate C-(1-carboxyvinyl)transferase (phosphate hydrolysing, 2-carboxy-2-oxoethyl-forming) (R01826_EXP_2), EC 2.5.1.54
   H2O, water + Phosphoenolpyruvate + Erythrose 4-phosphate + 0.106965 prot_G01027 => Orthophosphate + 3-Deoxy-D-arabino-heptulosonate-7-phosphate  (chloroplast)
   Genes: ATTanz_1_4G40600

5. Phosphoenolpyruvate:D-erythrose-4-phosphate C-(1-carboxyvinyl)transferase (phosphate hydrolysing, 2-carboxy-2-oxoethyl-forming) (reversible) (R01826_REV_EXP_2), EC 2.5.1.54
   Orthophosphate + 3-Deoxy-D-arabino-heptulosonate-7-phosphate + 0.106965 prot_G01027 => H2O, water + Phosphoenolpyruvate + Erythrose 4-phosphate  (chloroplast)
   Genes: ATTanz_1_4G40600

6. Phosphoenolpyruvate:D-erythrose-4-phosphate C-(1-carboxyvinyl)transferase (phosphate hydrolysing, 2-carboxy-2-oxoethyl-forming) (R01826_EXP_3), EC 2.5.1.54
   H2O, water + Phosphoenolpyruvate + Erythrose 4-phosphate + 0.110316 prot_G01094 => Orthophosphate + 3-Deoxy-D-arabino-heptulosonate-7-phosphate  (chloroplast)
   Genes: ATTanz_1_4G47080

7. Phosphoenolpyruvate:D-erythrose-4-phosphate C-(1-carboxyvinyl)transferase (phosphate hydrolysing, 2-carboxy-2-oxoethyl-forming) (reversible) (R01826_REV_EXP_3), EC 2.5.1.54
   Orthophosphate + 3-Deoxy-D-arabino-heptulosonate-7-phosphate + 0.110316 prot_G01094 => H2O, water + Phosphoenolpyruvate + Erythrose 4-phosphate  (chloroplast)
   Genes: ATTanz_1_4G47080

8. 3-dehydroquinate hydro-lyase (reversible) (R03084_REV), EC 4.2.1.10
   H2O, water + 3-Dehydroshikimate + 0.0492168 prot_G00701 => 3-Dehydroquinate  (chloroplast)
   Genes: ATTanz_1_3G15550

9. 3-dehydroquinate hydro-lyase (R03084), EC 4.2.1.10
   3-Dehydroquinate + 0.0492168 prot_G00701 => H2O, water + 3-Dehydroshikimate  (chloroplast)
   Genes: ATTanz_1_3G15550

10. shikimate:NADP+ 3-oxidoreductase (R02413), EC 1.1.1.25, 1.1.1.282
   NADPH + H+, proton + 3-Dehydroshikimate + 0.0463745 prot_G00701 => NADP+ + Shikimate  (chloroplast)
   Genes: ATTanz_1_3G15550

11. SA kinase (SAK_h), EC 2.7.1.71
   Adenosine 5-triphosphate + Shikimate + 0.447034 prot_standard => Adenosine 5-diphosphate + H+, proton + Shikimate 3-phosphate  (chloroplast)

12. phosphoenolpyruvate:3-phosphoshikimate 5-O-(1-carboxyvinyl)-transferase (R03460_EXP_1), EC 2.5.1.19
   Phosphoenolpyruvate + Shikimate 3-phosphate + 0.128919 prot_G00249 => Orthophosphate + 5-Enolpyruvyl-shikimate-3-phosphate  (chloroplast)
   Genes: ATTanz_1_1G44450

13. phosphoenolpyruvate:3-phosphoshikimate 5-O-(1-carboxyvinyl)-transferase (reversible) (R03460_REV_EXP_1), EC 2.5.1.19
   Orthophosphate + 5-Enolpyruvyl-shikimate-3-phosphate + 0.128919 prot_G00249 => Phosphoenolpyruvate + Shikimate 3-phosphate  (chloroplast)
   Genes: ATTanz_1_1G44450

14. phosphoenolpyruvate:3-phosphoshikimate 5-O-(1-carboxyvinyl)-transferase (R03460_EXP_2), EC 2.5.1.19
   Phosphoenolpyruvate + Shikimate 3-phosphate + 0.128772 prot_G00575 => Orthophosphate + 5-Enolpyruvyl-shikimate-3-phosphate  (chloroplast)
   Genes: ATTanz_1_2G44520

15. phosphoenolpyruvate:3-phosphoshikimate 5-O-(1-carboxyvinyl)-transferase (reversible) (R03460_REV_EXP_2), EC 2.5.1.19
   Orthophosphate + 5-Enolpyruvyl-shikimate-3-phosphate + 0.128772 prot_G00575 => Phosphoenolpyruvate + Shikimate 3-phosphate  (chloroplast)
   Genes: ATTanz_1_2G44520

16. 2-Dehydro-3-deoxy-D-arabino-heptonate 7-phosphate phosphate-lyase (cyclyzing) (R03083), EC 4.2.3.4
   3-Deoxy-D-arabino-heptulosonate-7-phosphate + 0.000445233 prot_G01482 => Orthophosphate + 3-Dehydroquinate  (chloroplast)
   Genes: ATTanz_1_5G65610

Genes: ATTanz_1_1G44440, ATTanz_1_1G30640, ATTanz_1_4G40600, ATTanz_1_4G47080, ATTanz_1_3G15550, ATTanz_1_5G65610, ATTanz_1_1G44450, ATTanz_1_2G44520